MEint885_SEED_model (celawson87/reverseEcology): One carbon pool by folate
Organism: an organism or community that the file does not name
4 reactions and 2 genes.
The model file names no subsystems; reactions are grouped by the subsystem or pathway that their identifiers have in BiGG, VMH, KEGG or MetaCyc, so a group may be only a fragment of its pathway.

1. 5-methyltetrahydrofolate:NADP+ oxidoreductase, EC 1.7.99.5
   NADP + 5-Methyltetrahydrofolate ⇌ H+ + 5-10-Methylenetetrahydrofolate + NADPH  (cytosol_0)
   Genes: kb|g.261705.CDS.174

2. 5-methyltetrahydrofolate:NAD+ oxidoreductase, EC 1.5.1.20
   5-Methyltetrahydrofolate + NAD ⇌ H+ + NADH + 5-10-Methylenetetrahydrofolate  (cytosol_0)
   Genes: kb|g.261705.CDS.174

3. 5,10-methylenetetrahydrofolate:NADP+ oxidoreductase, EC 1.5.1.5
   NADP + 5-10-Methylenetetrahydrofolate ⇌ 5-10-Methenyltetrahydrofolate + NADPH  (cytosol_0)
   Genes: kb|g.261705.CDS.625 and kb|g.261705.CDS.625

4. 5,10-Methenyltetrahydrofolate 5-hydrolase(decyclizing), EC 3.5.4.9
   H2O + 5-10-Methenyltetrahydrofolate ⇌ 10-Formyltetrahydrofolate + H+  (cytosol_0)
   Genes: kb|g.261705.CDS.625 and kb|g.261705.CDS.625

Genes: kb|g.261705.CDS.174, kb|g.261705.CDS.625